# Biosynthesis of cofactors - Xenorhabdus hominickii (part 2 of 2)
KEGG pathway xho01240
Organism: Xenorhabdus hominickii (Prokaryotes > Bacteria > Enterobacteria > Xenorhabdus)
Projected from a reference pathway through KEGG orthologs, so not all of it need apply to this organism.

De novo pyrimidine biosynthesis, glutamine (+ PRPP) => UMP (module M00051, complete in this genome)
(1) L-Glutamine => Carbamoyl phosphate. 2 ATP + L-Glutamine + HCO3- + H2O <=> 2 ADP + Orthophosphate + L-Glutamate + Carbamoyl phosphate (R00575, EC 6.3.5.5). Catalysed by carbamoyl-phosphate synthase large subunit: A9255_12095; carbamoyl-phosphate synthase small subunit: A9255_12090.
(2) Carbamoyl phosphate => N-Carbamoyl-L-aspartate. Carbamoyl phosphate + L-Aspartate <=> Orthophosphate + N-Carbamoyl-L-aspartate (R01397, EC 2.1.3.2). Catalysed by aspartate carbamoyltransferase catalytic subunit: A9255_13505; aspartate carbamoyltransferase regulatory subunit: A9255_13535.
(3) N-Carbamoyl-L-aspartate => (S)-Dihydroorotate. (S)-Dihydroorotate + H2O <=> N-Carbamoyl-L-aspartate (R01993, EC 3.5.2.3). Catalysed by dihydroorotase: A9255_01955.
(4) (S)-Dihydroorotate => Orotate. (S)-Dihydroorotate + Quinone <=> Orotate + Hydroquinone (R01868, EC 1.3.5.2). Catalysed by dihydroorotate dehydrogenase: A9255_08710.
(5) Orotate + 5-Phospho-alpha-D-ribose 1-diphosphate => Orotidine 5'-phosphate. Orotidine 5'-phosphate + Diphosphate <=> Orotate + 5-Phospho-alpha-D-ribose 1-diphosphate (R01870, EC 2.4.2.10). Catalysed by orotate phosphoribosyltransferase: A9255_15070.
(6) Orotidine 5'-phosphate => UMP. Orotidine 5'-phosphate <=> UMP + CO2 (R00965, EC 4.1.1.23). Catalysed by orotidine-5'-phosphate decarboxylase: A9255_05620.

Pyrimidine ribonucleotide biosynthesis, UMP => UDP/UTP,CDP/CTP (module M00052, complete in this genome)
(1) UMP <=> UDP. ATP + UMP <=> ADP + UDP (R00158, EC 2.7.4.22). Catalysed by uridylate kinase: A9255_18275.
(2) UDP <=> UTP. ATP + UDP <=> ADP + UTP (R00156, EC 2.7.4.6). Catalysed by nucleoside-diphosphate kinase: A9255_00970.
(3) UTP => CTP. ATP + UTP + Ammonia <=> ADP + Orthophosphate + CTP (R00571, EC 6.3.4.2). Catalysed by CTP synthase: A9255_19595. Alternatively: ATP + UTP + L-Glutamine + H2O <=> ADP + Orthophosphate + CTP + L-Glutamate (R00573, EC 6.3.4.2). Catalysed by CTP synthase: A9255_19595.
(4) CTP <=> CDP. ATP + CDP <=> ADP + CTP (R00570, EC 2.7.4.6). Catalysed by nucleoside-diphosphate kinase: A9255_00970.

Coenzyme A biosynthesis, pantothenate => CoA (module M00120, complete in this genome)
(1) Pantothenate => D-4'-Phosphopantothenate. ATP + Pantothenate <=> ADP + D-4'-Phosphopantothenate (R03018, EC 2.7.1.33). Catalysed by type I pantothenate kinase: A9255_14590.
(2) D-4'-Phosphopantothenate => (R)-4'-Phosphopantothenoyl-L-cysteine. CTP + D-4'-Phosphopantothenate + L-Cysteine <=> CMP + Diphosphate + (R)-4'-Phosphopantothenoyl-L-cysteine (R04231, EC 6.3.2.5). Catalysed by phosphopantothenoylcysteine decarboxylase / phosphopantothenate---cysteine ligase: A9255_15055.
(3) (R)-4'-Phosphopantothenoyl-L-cysteine => Pantetheine 4'-phosphate. (R)-4'-Phosphopantothenoyl-L-cysteine <=> Pantetheine 4'-phosphate + CO2 (R03269, EC 4.1.1.36). Catalysed by phosphopantothenoylcysteine decarboxylase / phosphopantothenate---cysteine ligase: A9255_15055.
(4) Pantetheine 4'-phosphate => Dephospho-CoA. ATP + Pantetheine 4'-phosphate <=> Diphosphate + Dephospho-CoA (R03035, EC 2.7.7.3). Catalysed by pantetheine-phosphate adenylyltransferase: A9255_15005.
(5) Dephospho-CoA => CoA. ATP + Dephospho-CoA <=> ADP + CoA (R00130, EC 2.7.1.24). Catalysed by dephospho-CoA kinase: A9255_11080.

Biotin biosynthesis, pimeloyl-ACP/CoA => biotin (module M00123, complete in this genome)
(1) Pimeloyl-[acyl-carrier protein] => 8-Amino-7-oxononanoate. Pimeloyl-[acyl-carrier protein] + L-Alanine <=> 8-Amino-7-oxononanoate + Acyl-carrier protein + CO2 (R10124, EC 2.3.1.47). Catalysed by 8-amino-7-oxononanoate synthase: A9255_09355.
(2) New starting compound: Pimeloyl-CoA => 8-Amino-7-oxononanoate. Pimeloyl-CoA + L-Alanine <=> 8-Amino-7-oxononanoate + CoA + CO2 (R03210, EC 2.3.1.47). Catalysed by 8-amino-7-oxononanoate synthase: A9255_09355.
(3) 8-Amino-7-oxononanoate => 7,8-Diaminononanoate. S-Adenosyl-L-methionine + 8-Amino-7-oxononanoate <=> S-Adenosyl-4-methylthio-2-oxobutanoate + 7,8-Diaminononanoate (R03231, EC 2.6.1.62). Catalysed by adenosylmethionine---8-amino-7-oxononanoate aminotransferase: A9255_09365.
(4) 7,8-Diaminononanoate => Dethiobiotin. ATP + 7,8-Diaminononanoate + CO2 <=> ADP + Orthophosphate + Dethiobiotin (R03182, EC 6.3.3.3). Catalysed by dethiobiotin synthetase: A9255_05495, A9255_09345.
(5) Dethiobiotin => Biotin. Dethiobiotin + Sulfur donor + 2 S-Adenosyl-L-methionine + 2 e- + 2 H+ <=> Biotin + 2 L-Methionine + 2 5'-Deoxyadenosine (R01078, EC 2.8.1.6). Catalysed by biotin synthase: A9255_09360.

Molybdenum cofactor biosynthesis, GTP => molybdenum cofactor (module M00880, complete in this genome)
(1) GTP => (8S)-3',8-Cyclo-7,8-dihydroguanosine 5'-triphosphate. GTP + S-Adenosyl-L-methionine + Reduced acceptor <=> (8S)-3',8-Cyclo-7,8-dihydroguanosine 5'-triphosphate + 5'-Deoxyadenosine + L-Methionine + Acceptor (R09394, EC 4.1.99.22). Catalysed by GTP 3',8-cyclase: moaA (A9255_09330).
(2) (8S)-3',8-Cyclo-7,8-dihydroguanosine 5'-triphosphate => Precursor Z. (8S)-3',8-Cyclo-7,8-dihydroguanosine 5'-triphosphate + H2O <=> Precursor Z + Diphosphate (R11372, EC 4.6.1.17). Catalysed by cyclic pyranopterin monophosphate synthase: A9255_09325.
(3) Precursor Z => Molybdopterin. Precursor Z + 2 Thiocarboxy-[sulfur-carrier protein] <=> Molybdopterin + 2 Sulfur-carrier protein (R09395, EC 2.8.1.12). Catalysed by molybdopterin synthase catalytic subunit: moaE (A9255_09315).
(4) Molybdopterin => Adenylated molybdopterin. ATP + Molybdopterin <=> Diphosphate + Adenylated molybdopterin (R09726, EC 2.7.7.75). Catalysed by molybdopterin adenylyltransferase: A9255_11935.
(5) Adenylated molybdopterin => Molybdoenzyme molybdenum cofactor. Adenylated molybdopterin + Molybdate <=> Molybdoenzyme molybdenum cofactor + AMP + H2O (R09735, EC 2.10.1.1). Catalysed by molybdopterin molybdotransferase: A9255_09165.

Adenine ribonucleotide biosynthesis, IMP => ADP,ATP (module M00049, complete in this genome)
(1) IMP => N6-(1,2-Dicarboxyethyl)-AMP. GTP + IMP + L-Aspartate <=> GDP + Orthophosphate + N6-(1,2-Dicarboxyethyl)-AMP (R01135, EC 6.3.4.4). Catalysed by adenylosuccinate synthase: A9255_13850.
(2) N6-(1,2-Dicarboxyethyl)-AMP => AMP. N6-(1,2-Dicarboxyethyl)-AMP <=> Fumarate + AMP (R01083, EC 4.3.2.2). Catalysed by adenylosuccinate lyase: A9255_07545.
(3) AMP => ADP. ATP + AMP <=> 2 ADP (R00127, EC 2.7.4.3). Catalysed by adenylate kinase: A9255_11355.
(4) ADP => ATP. ATP + NDP <=> ADP + Nucleoside triphosphate (R00331, EC 2.7.4.6). Catalysed by nucleoside-diphosphate kinase: A9255_00970.

Lipoic acid biosynthesis, plants and bacteria, octanoyl-ACP => dihydrolipoyl-E2/H (module M00881, complete in this genome)
(1) Octanoyl-[acp] => [Lipoyl-carrier protein E2]-N6-octanoyl-L-lysine. Octanoyl-[acp] + Lipoyl-carrier protein E2 <=> [Lipoyl-carrier protein E2]-N6-octanoyl-L-lysine + Acyl-carrier protein (R12427, EC 2.3.1.181). Catalysed by lipoyl(octanoyl) transferase: A9255_10000.
(2) [Lipoyl-carrier protein E2]-N6-octanoyl-L-lysine => Enzyme N6-(dihydrolipoyl)lysine. [Lipoyl-carrier protein E2]-N6-octanoyl-L-lysine + [Fe-S] cluster scaffold protein carrying a [4Fe-4S]2+ cluster + 2 S-Adenosyl-L-methionine + 2 Reduced [2Fe-2S] ferredoxin + 8 H+ <=> Enzyme N6-(dihydrolipoyl)lysine + [Fe-S] cluster scaffold protein + 2 Hydrogen sulfide + 4 Fe2+ + 2 L-Methionine + 2 5'-Deoxyadenosine + 2 Oxidized [2Fe-2S] ferredoxin (R12423, EC 2.8.1.8). Catalysed by lipoyl synthase: A9255_10005.
(3) From the substrate of step 1: Octanoyl-[acp] => [Glycine cleavage system H]-N6-octanoyl-L-lysine. Octanoyl-[acp] + Glycine cleavage system H <=> [Glycine cleavage system H]-N6-octanoyl-L-lysine + Acyl-carrier protein (R12428, EC 2.3.1.181). Catalysed by lipoyl(octanoyl) transferase: A9255_10000.
(4) [Glycine cleavage system H]-N6-octanoyl-L-lysine => Dihydrolipoylprotein. [Glycine cleavage system H]-N6-octanoyl-L-lysine + [Fe-S] cluster scaffold protein carrying a [4Fe-4S]2+ cluster + 2 S-Adenosyl-L-methionine + 2 Reduced [2Fe-2S] ferredoxin + 8 H+ <=> Dihydrolipoylprotein + [Fe-S] cluster scaffold protein + 2 Hydrogen sulfide + 4 Fe2+ + 2 L-Methionine + 2 5'-Deoxyadenosine + 2 Oxidized [2Fe-2S] ferredoxin (R12424, EC 2.8.1.8). Catalysed by lipoyl synthase: A9255_10005.

Glutathione biosynthesis, glutamate => glutathione (module M00118, complete in this genome)
(1) L-Glutamate => gamma-L-Glutamyl-L-cysteine. ATP + L-Glutamate + L-Cysteine <=> ADP + Orthophosphate + gamma-L-Glutamyl-L-cysteine (R00894, EC 6.3.2.2). Catalysed by glutamate---cysteine ligase: A9255_10235.
(2) gamma-L-Glutamyl-L-cysteine => Glutathione. ATP + gamma-L-Glutamyl-L-cysteine + Glycine <=> ADP + Orthophosphate + Glutathione (R00497, EC 6.3.2.3). Catalysed by glutathione synthase: A9255_10475.

Menaquinone biosynthesis, chorismate (+ polyprenyl-PP) => menaquinol (module M00116, partly present)
(1) Chorismate <=> Isochorismate. Reaction R01717. No gene is listed for this step.
(2) Isochorismate => 2-Succinyl-5-enolpyruvyl-6-hydroxy-3-cyclohexene-1-carboxylate. Isochorismate + 2-Oxoglutarate <=> 2-Succinyl-5-enolpyruvyl-6-hydroxy-3-cyclohexene-1-carboxylate + CO2 (R08165, EC 2.2.1.9). Catalysed by 2-succinyl-5-enolpyruvyl-6-hydroxy-3-cyclohexene-1-carboxylate synthase: A9255_08425.
(3) 2-Succinyl-5-enolpyruvyl-6-hydroxy-3-cyclohexene-1-carboxylate => (1R,6R)-6-Hydroxy-2-succinylcyclohexa-2,4-diene-1-carboxylate. 2-Succinyl-5-enolpyruvyl-6-hydroxy-3-cyclohexene-1-carboxylate <=> (1R,6R)-6-Hydroxy-2-succinylcyclohexa-2,4-diene-1-carboxylate + Pyruvate (R08166, EC 4.2.99.20). Catalysed by 2-succinyl-6-hydroxy-2,4-cyclohexadiene-1-carboxylate synthase: A9255_08420.
(4) (1R,6R)-6-Hydroxy-2-succinylcyclohexa-2,4-diene-1-carboxylate => 2-Succinylbenzoate. 2-Succinylbenzoate + H2O <=> (1R,6R)-6-Hydroxy-2-succinylcyclohexa-2,4-diene-1-carboxylate (R04031, EC 4.2.1.113). Catalysed by o-succinylbenzoate synthase: A9255_08410.
(5) 2-Succinylbenzoate => 2-Succinylbenzoyl-CoA. ATP + 2-Succinylbenzoate + CoA <=> AMP + Diphosphate + 2-Succinylbenzoyl-CoA (R04030, EC 6.2.1.26). Catalysed by o-succinylbenzoate---CoA ligase: A9255_08405.
(6) 2-Succinylbenzoyl-CoA => 1,4-Dihydroxy-2-naphthoyl-CoA. 2-Succinylbenzoyl-CoA <=> 1,4-Dihydroxy-2-naphthoyl-CoA + H2O (R07263, EC 4.1.3.36). Catalysed by naphthoate synthase: A9255_08415.
(7) 1,4-Dihydroxy-2-naphthoyl-CoA => 1,4-Dihydroxy-2-naphthoate. 1,4-Dihydroxy-2-naphthoyl-CoA + H2O <=> 1,4-Dihydroxy-2-naphthoate + CoA (R07262, EC 3.1.2.28). Catalysed by 1,4-dihydroxy-2-naphthoyl-CoA hydrolase: A9255_06785.
(8) 1,4-Dihydroxy-2-naphthoate + all-trans-Polyprenyl diphosphate => Demethylmenaquinol. all-trans-Polyprenyl diphosphate + 1,4-Dihydroxy-2-naphthoate <=> Demethylmenaquinol + Diphosphate + CO2 (R10757, EC 2.5.1.74). Catalysed by 1,4-dihydroxy-2-naphthoate polyprenyltransferase: A9255_14765.
(9) Demethylmenaquinol => Menaquinol. Demethylmenaquinol + S-Adenosyl-L-methionine <=> Menaquinol + S-Adenosyl-L-homocysteine (R09736, EC 2.1.1.163). Catalysed by demethylmenaquinone methyltransferase / 2-methoxy-6-polyprenyl-1,4-benzoquinol methylase: A9255_19060.

Pantothenate biosynthesis, valine/L-aspartate => pantothenate (module M00119, partly present)
(1) L-Valine <=> 3-Methyl-2-oxobutanoic acid. L-Valine + 2-Oxoglutarate <=> 3-Methyl-2-oxobutanoic acid + L-Glutamate (R01214, EC 2.6.1.42). Catalysed by branched-chain amino acid aminotransferase: A9255_14300.
(2) 3-Methyl-2-oxobutanoic acid => 2-Dehydropantoate. 5,10-Methylenetetrahydrofolate + 3-Methyl-2-oxobutanoic acid + H2O <=> Tetrahydrofolate + 2-Dehydropantoate (R01226, EC 2.1.2.11). Catalysed by 3-methyl-2-oxobutanoate hydroxymethyltransferase: A9255_19495.
(3) 2-Dehydropantoate => (R)-Pantoate. (R)-Pantoate + NADP+ <=> 2-Dehydropantoate + NADPH + H+ (R02472, EC 1.1.1.169). Catalysed by 2-dehydropantoate 2-reductase: A9255_11565, A9255_19705.
(4) New starting compound: L-Aspartate => beta-Alanine. Reaction R00489. No gene is listed for this step.
(5) (R)-Pantoate + beta-Alanine => Pantothenate. ATP + (R)-Pantoate + beta-Alanine <=> AMP + Diphosphate + Pantothenate (R02473, EC 6.3.2.1). Catalysed by pantoate--beta-alanine ligase: A9255_19490.

C1-unit interconversion, prokaryotes (module M00140, partly present)
(1) Tetrahydrofolate => 5,10-Methylenetetrahydrofolate. 5,10-Methylenetetrahydrofolate + Glycine + H2O <=> Tetrahydrofolate + L-Serine (R00945, EC 2.1.2.1). Catalysed by glycine hydroxymethyltransferase: A9255_00875.
(2) 5,10-Methylenetetrahydrofolate <=> 5,10-Methenyltetrahydrofolate. 5,10-Methylenetetrahydrofolate + NADP+ <=> 5,10-Methenyltetrahydrofolate + NADPH (R01220, EC 1.5.1.5). Catalysed by methylenetetrahydrofolate dehydrogenase (NADP+) / methenyltetrahydrofolate cyclohydrolase: A9255_19790.
(3) 5,10-Methenyltetrahydrofolate <=> 10-Formyltetrahydrofolate. 5,10-Methenyltetrahydrofolate + H2O <=> 10-Formyltetrahydrofolate + H+ (R01655, EC 3.5.4.9). Catalysed by methylenetetrahydrofolate dehydrogenase (NADP+) / methenyltetrahydrofolate cyclohydrolase: A9255_19790.
(4) 10-Formyltetrahydrofolate => Tetrahydrofolate. Reaction R00943. No gene is listed for this step.

Further reactions
- Adenosine-GDP-cobinamide + alpha-Ribazole => Cobamide coenzyme. Cobamide coenzyme + GMP <=> Adenosine-GDP-cobinamide + alpha-Ribazole (R05223, EC 2.7.8.26). Catalysed by adenosylcobinamide-GDP ribazoletransferase: cobS (A9255_20705).
- Coproporphyrin III => Fe-coproporphyrin III. Fe-coproporphyrin III + 2 H+ <=> Coproporphyrin III + Fe2+ (R11329, EC 4.99.1.9). Catalysed by protoporphyrin/coproporphyrin ferrochelatase: A9255_19610.
- Nicotinate D-ribonucleotide => Deamino-NAD+. ATP + Nicotinate D-ribonucleotide <=> Diphosphate + Deamino-NAD+ (R03005, EC 2.7.7.18). Catalysed by nicotinate-nucleotide adenylyltransferase: A9255_09940.
- Deamino-NAD+ => NAD+. ATP + Deamino-NAD+ + L-Glutamine + H2O <=> AMP + Diphosphate + NAD+ + L-Glutamate (R00257, EC 6.3.5.1). Catalysed by NAD+ synthase (glutamine-hydrolysing): A9255_00860.
- D-Fructose 6-phosphate => D-Mannose 6-phosphate. D-Mannose 6-phosphate <=> D-Fructose 6-phosphate (R00772, EC 5.3.1.8). Catalysed by mannose-6-phosphate isomerase: A9255_05530.
- D-Glucose 1-phosphate => UDP-glucose. UTP + D-Glucose 1-phosphate <=> Diphosphate + UDP-glucose (R00289, EC 2.7.7.9). Catalysed by UTP--glucose-1-phosphate uridylyltransferase: A9255_05855.
- UDP-glucose => UDP-glucuronate. UDP-glucose + H2O + 2 NAD+ <=> UDP-glucuronate + 2 NADH + 2 H+ (R00286, EC 1.1.1.22). Catalysed by UDPglucose 6-dehydrogenase: A9255_05850.
- 3-Aminopropanal => beta-Alanine. 3-Aminopropanal + NAD+ + H2O <=> beta-Alanine + NADH + H+ (R00904, EC 1.2.1.3). Catalysed by aldehyde dehydrogenase (NAD+): A9255_11350.
- 8-Amino-7-(carboxyamino)nonanoate => Dethiobiotin. 8-Amino-7-(carboxyamino)nonanoate + ATP <=> Dethiobiotin + ADP + Orthophosphate (R12934, EC 6.3.3.3). Catalysed by dethiobiotin synthetase: A9255_05495, A9255_09345.
- Chorismate => 4-Amino-4-deoxychorismate. Chorismate + L-Glutamine <=> 4-Amino-4-deoxychorismate + L-Glutamate (R01716, EC 2.6.1.85). Catalysed by para-aminobenzoate synthetase component II: A9255_16525; para-aminobenzoate synthetase component I: A9255_07055.
- 4-Amino-4-deoxychorismate => 4-Aminobenzoate. 4-Amino-4-deoxychorismate <=> 4-Aminobenzoate + Pyruvate (R05553, EC 4.1.3.38). Catalysed by 4-amino-4-deoxychorismate lyase: A9255_07655.
- Heme => Heme O. Heme + H2O + trans,trans-Farnesyl diphosphate <=> Heme O + Diphosphate (R07411, EC 2.5.1.141). Catalysed by heme o synthase: A9255_11545.
- GTP => 7,8-Dihydroneopterin 3'-triphosphate. GTP + H2O <=> 7,8-Dihydroneopterin 3'-triphosphate + Formate (R00424, EC 3.5.4.16). Catalysed by GTP cyclohydrolase IA: A9255_09155.
- 7,8-Dihydroneopterin 3'-triphosphate => 6-Pyruvoyltetrahydropterin. 7,8-Dihydroneopterin 3'-triphosphate <=> 6-Pyruvoyltetrahydropterin + Triphosphate (R04286, EC 4.2.3.12). Catalysed by 6-pyruvoyltetrahydropterin/6-carboxytetrahydropterin synthase: A9255_19185.
- 4-Methyl-5-(2-phosphooxyethyl)thiazole + 4-Amino-5-hydroxymethyl-2-methylpyrimidine diphosphate => Thiamin monophosphate. 4-Amino-5-hydroxymethyl-2-methylpyrimidine diphosphate + 4-Methyl-5-(2-phosphooxyethyl)thiazole <=> Diphosphate + Thiamin monophosphate (R03223, EC 2.5.1.3). Catalysed by thiamine-phosphate pyrophosphorylase: A9255_16785.
- NAD+ => NADP+. ATP + NAD+ <=> ADP + NADP+ (R00104, EC 2.7.1.23). Catalysed by NAD+ kinase: A9255_00540.
- Dihydrofolate <=> Folate. Dihydrofolate + NAD+ <=> Folate + NADH + H+ (R02235, EC 1.5.1.3). Catalysed by dihydrofolate reductase: folA.
- Folate => Tetrahydrofolate. Tetrahydrofolate + 2 NAD+ <=> Folate + 2 NADH + 2 H+ (R00937, EC 1.5.1.3). Catalysed by dihydrofolate reductase: folA.
- Tetrahydrofolate <=> THF-L-glutamate. ATP + Tetrahydrofolate + L-Glutamate <=> ADP + Orthophosphate + THF-L-glutamate (R00942, EC 6.3.2.17). Catalysed by dihydrofolate synthase / folylpolyglutamate synthase: A9255_01525.
- Folate => Tetrahydrofolate. Tetrahydrofolate + 2 NADP+ <=> Folate + 2 NADPH + 2 H+ (R00940, EC 1.5.1.3). Catalysed by dihydrofolate reductase: folA.
- Dihydrofolate <=> Folate. Dihydrofolate + NADP+ <=> Folate + NADPH + H+ (R02236, EC 1.5.1.3). Catalysed by dihydrofolate reductase: folA.
- UDP-glucuronate <=> UDP-D-galacturonate (R01385, EC 5.1.3.6). Catalysed by UDP-glucuronate 4-epimerase: A9255_05845.
- 4-Amino-5-hydroxymethyl-2-methylpyrimidine => 4-Amino-2-methyl-5-(phosphooxymethyl)pyrimidine. ATP + 4-Amino-5-hydroxymethyl-2-methylpyrimidine <=> ADP + 4-Amino-2-methyl-5-(phosphooxymethyl)pyrimidine (R03471, EC 2.7.1.49). Catalysed by hydroxymethylpyrimidine/phosphomethylpyrimidine kinase: A9255_02815.
- Enzyme N6-(dihydrolipoyl)lysine <=> Enzyme N6-(lipoyl)lysine. Enzyme N6-(dihydrolipoyl)lysine + NAD+ <=> Enzyme N6-(lipoyl)lysine + NADH + H+ (R07618, EC 1.8.1.4). Catalysed by dihydrolipoyl dehydrogenase: A9255_11035.
- L-Methionine => S-Adenosyl-L-methionine. Orthophosphate + Diphosphate + S-Adenosyl-L-methionine <=> ATP + L-Methionine + H2O (R00177, EC 2.5.1.6). Catalysed by S-adenosylmethionine synthetase: A9255_11335.
- Nicotinamide => Nicotinate. Nicotinamide + H2O <=> Nicotinate + Ammonia (R01268, EC 3.5.1.19). Catalysed by nicotinamidase/pyrazinamidase: A9255_06310.
- Nicotinate => Nicotinate D-ribonucleotide. Nicotinate D-ribonucleotide + Diphosphate + ADP + Orthophosphate <=> Nicotinate + 5-Phospho-alpha-D-ribose 1-diphosphate + ATP + H2O + H+ (R01724, EC 6.3.4.21). Catalysed by nicotinate phosphoribosyltransferase: A9255_08720.
- L-Cysteine => [Enzyme]-S-sulfanylcysteine. [Enzyme]-cysteine + L-Cysteine <=> [Enzyme]-S-sulfanylcysteine + L-Alanine (R07460, EC 2.8.1.7). Catalysed by cysteine desulfurase: A9255_00900.
- Octanoic acid => [Lipoyl-carrier protein E2]-N6-octanoyl-L-lysine. ATP + Octanoic acid + Lipoyl-carrier protein E2 <=> [Lipoyl-carrier protein E2]-N6-octanoyl-L-lysine + AMP + Diphosphate (R12429, EC 6.3.1.20). Catalysed by lipoate---protein ligase: lplA (A9255_06845).
- 7,8-Dihydrobiopterin => Tetrahydrobiopterin. Tetrahydrobiopterin + NADP+ <=> 7,8-Dihydrobiopterin + NADPH + H+ (R11765, EC 1.5.1.3). Catalysed by dihydrofolate reductase: folA.
- THF-polyglutamate <=> THF-polyglutamate. ATP + THF-polyglutamate(n) + L-Glutamate <=> ADP + Orthophosphate + THF-polyglutamate(n+1) (R04241, EC 6.3.2.17). Catalysed by dihydrofolate synthase / folylpolyglutamate synthase: A9255_01525.

Other genes on the map
- A9255_13570: hypothetical protein [K24843]

Modules complete in this genome
- Riboflavin biosynthesis, plants and bacteria, GTP => riboflavin/FMN/FAD (M00125)
- Tetrahydrofolate biosynthesis, GTP => THF (M00126)
- Thiamine biosynthesis, prokaryotes, AIR (+ DXP/tyrosine) => TMP/TPP (M00127)
- Adenine ribonucleotide biosynthesis, IMP => ADP,ATP (M00049)
- De novo pyrimidine biosynthesis, glutamine (+ PRPP) => UMP (M00051)
- Pyrimidine ribonucleotide biosynthesis, UMP => UDP/UTP,CDP/CTP (M00052)
- Ubiquinone biosynthesis, prokaryotes, chorismate (+ polyprenyl-PP) => ubiquinol (M00117)
- Glutathione biosynthesis, glutamate => glutathione (M00118)
- Coenzyme A biosynthesis, pantothenate => CoA (M00120)
- Heme biosynthesis, plants and bacteria, glutamate => heme (M00121)
- Biotin biosynthesis, pimeloyl-ACP/CoA => biotin (M00123)
- Pyridoxal phosphate biosynthesis, erythrose-4P => pyridoxal-P (M00124)
- Pimeloyl-ACP biosynthesis, BioC-BioH pathway, malonyl-ACP => pimeloyl-ACP (M00572)
- Siroheme biosynthesis, glutamyl-tRNA => siroheme (M00846)
- Lipoic acid biosynthesis, plants and bacteria, octanoyl-ACP => dihydrolipoyl-E2/H (M00881)
- Molybdenum cofactor biosynthesis, GTP => molybdenum cofactor (M00880)
